SRR22360842_bin.8 (ParkinsonLab/Chicken_microbiome): FUCDEGRA-NP
Organism: an organism or community that the file does not name
4 reactions and 1 gene.

reaction | equation | compartment | EC | gene rule | PMID
1,2-Ethanediol:NAD+ oxidoreductase | NAD + 1,2-Ethanediol ⇌ H+ + NADH + Glycolaldehyde | cytosol | 1.1.1.77 | k141_39189_8090_6960 | -
Propane-1,2-diol:NAD+ oxidoreductase | NAD + 1,2-Propanediol ⇌ H+ + NADH + L-Lactaldehyde | cytosol | 1.1.1.77 | k141_39189_8090_6960 | -
(S)-Propane-1,2-diol:NAD+ oxidoreductase | NAD + (2S)-propane-1,2-diol ⇌ H+ + NADH + L-Lactaldehyde | cytosol | 1.1.1.77 | k141_39189_8090_6960 | -
(R)-Propane-1,2-diol:NAD+ oxidoreductase | NAD + (R)-1,2-Propanediol ⇌ H+ + NADH + D-Lactaldehyde | cytosol | 1.1.1.77 | k141_39189_8090_6960 | -